L-lysine biosynthesis III in an organism or community that the file does not name
Subsystem of filtered-Reactions.tbl (DriesClose/Validation-PaRMMoSaHN), a genome-scale metabolic model of an organism or community that the file does not name. It holds 6 reactions and 5 genes.

1. meso-2,6-diaminoheptanedioate carboxy-lyase (L-lysine-forming), EC 4.1.1.20
   H+ + meso-2,6-Diaminopimelate => CO2 + L-Lysine  (cytosol)
   Genes: EABAIN_06900
   KEGG R00451; MetaNetX MNXR97141

2. ATP:L-aspartate 4-phosphotransferase, EC 2.7.2.4
   ATP + L-Aspartate <=> ADP + 4-Phospho-L-aspartate  (cytosol)
   Genes: EABAIN_04025
   KEGG R00480; MetaNetX MNXR96085

3. L-Aspartate-4-semialdehyde:NADP+ oxidoreductase (phosphorylating), EC 1.2.1.11
   Phosphate + NADP + L-Aspartate4-semialdehyde <=> H+ + NADPH + 4-Phospho-L-aspartate  (cytosol)
   Genes: EABAIN_08735
   KEGG R02291; MetaNetX MNXR96039

4. L-Aspartate-4-semialdehyde hydro-lyase (adding pyruvate and cyclizing), EC 4.3.3.7, 4.2.1.52
   Pyruvate + L-Aspartate4-semialdehyde => H2O + H+ + (2S,4S)-4-Hydroxy-2,3,4,5-tetrahydrodipicolinate  (cytosol)
   Genes: EABAIN_08725

5. 2,3,4,5-Tetrahydrodipicolinate:NAD+ oxidoreductase, EC 1.17.1.8, 1.3.1.26
   H+ + NADH + (2S,4S)-4-Hydroxy-2,3,4,5-tetrahydrodipicolinate => H2O + NAD + tetrahydrodipicolinate  (cytosol)
   Genes: EABAIN_08045

6. 2,3,4,5-Tetrahydrodipicolinate:NADP+ oxidoreductase, EC 1.17.1.8, 1.3.1.26
   H+ + NADPH + (2S,4S)-4-Hydroxy-2,3,4,5-tetrahydrodipicolinate => H2O + NADP + tetrahydrodipicolinate  (cytosol)
   Genes: EABAIN_08045